One subsystem of cerevisiaeMod3 (notblank/Sacaromises-B-and-C), a genome-scale metabolic model of Saccharomyces cerevisiae S288C: 9 reactions and 2 genes.
The model file names no subsystems; reactions are grouped by the subsystem or pathway that their identifiers have in BiGG, VMH, KEGG or MetaCyc, so a group may be only a fragment of its pathway.

1. 4 amino 5 hydroxymethyl 2 methylpyrimidine synthetase
   5-amino-1-(5-phospho-D-ribosyl)imidazole + 2 H+ -> 4-Amino-5-hydroxymethyl-2-methylpyrimidine + Glycolaldehyde + Phosphate  (cytosol)

2. Thiamin diphosphatase  extracellular, EC 3.1.3.2
   2 H2O + Thiamine diphosphate -> H+ + 2 Phosphate + Thiamin  (extracellular space)
   Genes: PHO3

3. Thiamin phosphatase, EC 3.1.3.2
   H2O + Thiamin monophosphate -> Phosphate + Thiamin  (cytosol)

4. Thiamine diphosphokinase, EC 2.7.6.2
   ATP + Thiamin -> AMP + H+ + Thiamine diphosphate  (cytosol)
   Genes: THI80

5. Thiamine diphosphate kinase, EC 2.7.4.15, 2.7.6.2
   ATP + Thiamine diphosphate -> ADP + Thiamin triphosphate  (cytosol)
   Genes: THI80

6. Thiaminase, EC 3.5.99.2
   H2O + Thiamin -> 4-Amino-5-hydroxymethyl-2-methylpyrimidine + 4-Methyl-5-(2-hydroxyethyl)-thiazole + H+  (cytosol)

7. Thiamin phosphatase  extracellular, EC 3.1.3.2
   H2O + Thiamin monophosphate -> Phosphate + Thiamin  (extracellular space)
   Genes: PHO3

8. Thiazole phosphate synthesis  xylulose 5 phosphate   yeast specific
   O Acetyl L homoserine + L-Cysteine + Glycine + H+ + D-Xylulose 5-phosphate -> 4-Aminobutanoate + 4-Methyl-5-(2-phosphoethyl)-thiazole + Acetate + CO2 + 3 H2O + Ammonium + Pyruvate  (cytosol)

9. Thiazole phosphate synthesis  ribose 5 phosphate   yeast specifc
   O Acetyl L homoserine + L-Cysteine + Glycine + H+ + Alpha-D-Ribose 5-phosphate -> 4-Aminobutanoate + 4-Methyl-5-(2-phosphoethyl)-thiazole + Acetate + CO2 + 3 H2O + Ammonium + Pyruvate  (cytosol)

Subsystem: Thiamine metabolism